One subsystem of Lreu_draft_3_refined_part01 (Lactobacillus_reuteri_MM41A_GEM), a genome-scale metabolic model of Limosilactobacillus reuteri: 19 reactions and 23 genes.
The model file names no subsystems; reactions are grouped by the subsystem or pathway that their identifiers have in BiGG, VMH, KEGG or MetaCyc, so a group may be only a fragment of its pathway.

1. Alanyl-tRNA synthetase, EC 6.1.1.7
   L-Alanine + ATP + TRNA(Ala) → L-Alanyl-tRNA(Ala) + AMP + Diphosphate  (cytosol)
   Genes: MBLCLPDI_00583

2. Arginyl-tRNA synthetase, EC 6.1.1.19
   L-Arginine + ATP + TRNA(Arg) → AMP + L-Arginyl-tRNA(Arg) + Diphosphate  (cytosol)
   Genes: MBLCLPDI_01405

3. Asparaginyl-tRNA synthetase, EC 6.1.1.22
   L-Asparagine + ATP + TRNA Asn C10H17O10PR2 → AMP + L-Asparaginyl-tRNA(Asn) + Diphosphate  (cytosol)
   Genes: MBLCLPDI_02051

4. Aspartyl-tRNA synthetase, EC 6.1.1.12, 6.1.1.23
   L-Aspartate + ATP + TRNA(Asp) → AMP + L-Aspartyl-tRNA(Asp) + Diphosphate  (cytosol)
   Genes: MBLCLPDI_00812

5. Cysteinyl-tRNA synthetase, EC 6.1.1.15, 6.1.1.16
   ATP + L-Cysteine + TRNA(Cys) → AMP + L-Cysteinyl-tRNA(Cys) + Diphosphate  (cytosol)
   Genes: MBLCLPDI_00330

6. Glycyl-tRNA synthetase, EC 6.1.1.14
   ATP + Glycine + TRNA(Gly) → AMP + Glycyl-tRNA(Gly) + Diphosphate  (cytosol)
   Genes: MBLCLPDI_00828 and MBLCLPDI_00829

7. Histidyl-tRNA synthetase, EC 6.1.1.21
   ATP + L-Histidine + TRNA(His) → AMP + L-Histidyl-tRNA(His) + Diphosphate  (cytosol)
   Genes: MBLCLPDI_02010 or LLMG_RS06580_missing or MBLCLPDI_02010 or MBLCLPDI_01990

8. Isoleucyl-tRNA synthetase, EC 6.1.1.5
   ATP + L-Isoleucine + TRNA(Ile) → AMP + L-Isoleucyl-tRNA(Ile) + Diphosphate  (cytosol)
   Genes: MBLCLPDI_00680

9. Leucyl-tRNA synthetase, EC 6.1.1.4
   ATP + L-Leucine + TRNA(Leu) → AMP + L-Leucyl-tRNA(Leu) + Diphosphate  (cytosol)
   Genes: MBLCLPDI_01432

10. Lysyl-tRNA synthetase, EC 6.1.1.6
   ATP + L-Lysine + TRNA(Lys) → AMP + L-Lysine-tRNA (Lys) + Diphosphate  (cytosol)
   Genes: MBLCLPDI_00289

11. Methionyl-tRNA synthetase, EC 6.1.1.10
   ATP + L-Methionine + TRNA(Met) → AMP + L-Methionyl-tRNA (Met) + Diphosphate  (cytosol)
   Genes: MBLCLPDI_00228

12. Methionyl tRNA formyltransferase, EC 2.1.2.9
   10-Formyltetrahydrofolate + L-Methionyl-tRNA (Met) → N-Formylmethionyl-tRNA + 5,6,7,8-Tetrahydrofolate  (cytosol)
   Genes: MBLCLPDI_01304

13. Phenylalanyl-tRNA synthetase, EC 6.1.1.20
   ATP + L-Phenylalanine + TRNA(Phe) → AMP + L-Phenylalanyl-tRNA(Phe) + Diphosphate  (cytosol)
   Genes: MBLCLPDI_01352 and MBLCLPDI_01353

14. Prolyl tRNA synthetase, EC 6.1.1.15
   ATP + L-Proline + TRNA(Pro) → AMP + H+ + Diphosphate + L-Prolyl-tRNA(Pro)  (cytosol)
   Genes: MBLCLPDI_00778

15. Seryl-tRNA synthetase, EC 6.1.1.11
   ATP + L-Serine + TRNA(Ser) → AMP + Diphosphate + L-Seryl-tRNA(Ser)  (cytosol)
   Genes: MBLCLPDI_00103

16. Threonyl-tRNA synthetase, EC 6.1.1.3
   ATP + L-Threonine + TRNA(Thr) → AMP + Diphosphate + L-Threonyl-tRNA(Thr)  (cytosol)
   Genes: MBLCLPDI_02025

17. Tryptophanyl-tRNA synthetase, EC 6.1.1.2
   ATP + TRNA(Trp) + L-Tryptophan → AMP + Diphosphate + L-Tryptophanyl-tRNA(Trp)  (cytosol)
   Genes: MBLCLPDI_00221

18. Tyrosyl-tRNA synthetase, EC 6.1.1.1
   ATP + TRNA(Tyr) + L-Tyrosine → AMP + Diphosphate + L-Tyrosyl-tRNA(Tyr)  (cytosol)
   Genes: MBLCLPDI_00154

19. Valyl-tRNA synthetase, EC 6.1.1.9
   ATP + TRNA(Val) + L-Valine → AMP + Diphosphate + L-Valyl-tRNA(Val)  (cytosol)
   Genes: MBLCLPDI_00554

Subsystem: tRNA charging